Gut microbiome atlas model msp_1603c: Valine, leucine and isoleucine biosynthesis
Organism: Atopobium parvulum 2 (metagenomic species pangenome msp_1603c)
4 reactions.
The model file names no subsystems; reactions are grouped by the subsystem or pathway that their identifiers have in BiGG, VMH, KEGG or MetaCyc, so a group may be only a fragment of its pathway.

- Pyruvate + L-Valine <=> L-Alanine + 3-Methyl-2-oxobutanoate in the cytosol. L-Valine:pyruvate aminotransferase (EC 2.6.1.66), no gene assigned.
- H2O + Acetyl-CoA + 3-Methyl-2-oxobutanoate => CoA + H+ + 2-Isopropylmalate in the cytosol. 3-Carboxy-3-hydroxy-4-methylpentanoate 3-methyl-2-oxobutanoate-lyase (EC 2.3.3.13, 4.1.3.12), no gene assigned.
- 2,3-Dihydroxy-3-methylvalerate => H2O + 3MOP in the cytosol. (R)-2,3-Dihydroxy-3-methylpentanoate hydro-lyase (EC 4.2.1.9), no gene assigned.
- Pyruvate + H+ + 2-Oxobutyrate => CO2 + 2-Aceto-2-hydroxybutanoate in the cytosol. 2-aceto-2-hydroxybutanoate synthase (EC 4.1.3.18), no gene assigned.